Pathway: 2-Oxocarboxylic acid metabolism - Amycolatopsis albispora
KEGG pathway aab01210
Organism: Amycolatopsis albispora (Prokaryotes > Bacteria > Actinomycetota > Amycolatopsis)
Genes are placed on KEGG's reference pathway by orthology. The organism may not use every step.
Class: Pathway map

2-Oxocarboxylic acids, also called 2-oxo acids and alpha-keto acids, are the most elementary set of metabolites that includes pyruvate (2-oxopropanoate), 2-oxobutanoate, oxaloacetate (2-oxosuccinate) and 2-oxoglutarate. This diagram illustrates the architecture of chain extension and modification reaction modules for 2-oxocarboxylic acids. The chain extension module RM001 is a tricarboxylic pathway where acetyl-CoA derived carbon is used to extend the chain length by one. The chain modification modules RM002 (including RM032) and RM033, together with a reductive amination step (RC00006 or RC00036), generate basic and branched-chain amino acids, respectively. The modification module RM030 is used in the biosynthesis of glucosinolates, a class of plant secondary metabolites, for conversion to oxime followed by addition of thio-glucose moiety. Furthermore, the chain extension from 2-oxoadipate to 2-oxosuberate is followed by coenzyme B biosynthesis in methonogenic archaea.

Valine/isoleucine biosynthesis, pyruvate => valine / 2-oxobutanoate => isoleucine (module M00019, complete in this genome):
1. Pyruvate => (S)-2-Acetolactate. (S)-2-Acetolactate + CO2 <=> 2 Pyruvate (R00226, EC 2.2.1.6). Catalysed by acetolactate synthase I/II/III large subunit: A4R43_07875, A4R43_12655, A4R43_12745, A4R43_13940, A4R43_20000, A4R43_22715, A4R43_22825, A4R43_32420; acetolactate synthase I/III small subunit: A4R43_19995.
2. (S)-2-Acetolactate <=> 3-Hydroxy-3-methyl-2-oxobutanoic acid (R05071, EC 1.1.1.86). Catalysed by ketol-acid reductoisomerase: A4R43_19990.
3. 3-Hydroxy-3-methyl-2-oxobutanoic acid => (R)-2,3-Dihydroxy-3-methylbutanoate. (R)-2,3-Dihydroxy-3-methylbutanoate + NADP+ <=> 3-Hydroxy-3-methyl-2-oxobutanoic acid + NADPH + H+ (R04440, EC 1.1.1.86). Catalysed by ketol-acid reductoisomerase: A4R43_19990.
Alternative to steps 2-3: (S)-2-Acetolactate => (R)-2,3-Dihydroxy-3-methylbutanoate. (R)-2,3-Dihydroxy-3-methylbutanoate + NADP+ <=> (S)-2-Acetolactate + NADPH + H+ (R04439, EC 1.1.1.86). Catalysed by ketol-acid reductoisomerase: A4R43_19990.
4. (R)-2,3-Dihydroxy-3-methylbutanoate => 3-Methyl-2-oxobutanoic acid. (R)-2,3-Dihydroxy-3-methylbutanoate <=> 3-Methyl-2-oxobutanoic acid + H2O (R04441, EC 4.2.1.9). Catalysed by dihydroxy-acid dehydratase: A4R43_20010, A4R43_24790, A4R43_26345.
5. 3-Methyl-2-oxobutanoic acid <=> L-Valine. L-Valine + 2-Oxoglutarate <=> 3-Methyl-2-oxobutanoic acid + L-Glutamate (R01214, EC 2.6.1.42). Catalysed by branched-chain amino acid aminotransferase: A4R43_02295, A4R43_17785.
6. New starting compound: 2-Oxobutanoate => (S)-2-Aceto-2-hydroxybutanoate. Pyruvate + 2-Oxobutanoate <=> (S)-2-Aceto-2-hydroxybutanoate + CO2 (R08648, EC 2.2.1.6). Catalysed by acetolactate synthase I/II/III large subunit: A4R43_07875, A4R43_12655, A4R43_12745, A4R43_13940, A4R43_20000, A4R43_22715, A4R43_22825, A4R43_32420; acetolactate synthase I/III small subunit: A4R43_19995.
7. (S)-2-Aceto-2-hydroxybutanoate <=> (R)-3-Hydroxy-3-methyl-2-oxopentanoate (R05069, EC 1.1.1.86). Catalysed by ketol-acid reductoisomerase: A4R43_19990.
8. (R)-3-Hydroxy-3-methyl-2-oxopentanoate => (R)-2,3-Dihydroxy-3-methylpentanoate. (R)-2,3-Dihydroxy-3-methylpentanoate + NADP+ <=> (R)-3-Hydroxy-3-methyl-2-oxopentanoate + NADPH + H+ (R05068, EC 1.1.1.86). Catalysed by ketol-acid reductoisomerase: A4R43_19990.
9. (R)-2,3-Dihydroxy-3-methylpentanoate => (S)-3-Methyl-2-oxopentanoic acid. (R)-2,3-Dihydroxy-3-methylpentanoate <=> (S)-3-Methyl-2-oxopentanoic acid + H2O (R05070, EC 4.2.1.9). Catalysed by dihydroxy-acid dehydratase: A4R43_20010, A4R43_24790, A4R43_26345.
10. (S)-3-Methyl-2-oxopentanoic acid <=> L-Isoleucine. L-Isoleucine + 2-Oxoglutarate <=> (S)-3-Methyl-2-oxopentanoic acid + L-Glutamate (R02199, EC 2.6.1.42). Catalysed by branched-chain amino acid aminotransferase: A4R43_02295, A4R43_17785.

Citrate cycle, first carbon oxidation, oxaloacetate => 2-oxoglutarate (module M00010, complete in this genome):
1. Oxaloacetate + Acetyl-CoA => Citrate. Citrate + CoA <=> Acetyl-CoA + H2O + Oxaloacetate (R00351, EC 2.3.3.1). Catalysed by citrate synthase: A4R43_25535, A4R43_25635.
2. Citrate => Isocitrate. Citrate <=> cis-Aconitate + H2O (R01325, EC 4.2.1.3). Catalysed by aconitate hydratase A / 2-methylisocitrate dehydratase: A4R43_02065, A4R43_03280, acnA (A4R43_11120). Then: Isocitrate <=> cis-Aconitate + H2O (R01900, EC 4.2.1.3). Catalysed by aconitate hydratase A / 2-methylisocitrate dehydratase: A4R43_02065, A4R43_03280, acnA. Alternatively: Citrate <=> Isocitrate (R01324, EC 4.2.1.3). Catalysed by aconitate hydratase A / 2-methylisocitrate dehydratase: A4R43_02065, A4R43_03280, acnA.
3. Isocitrate => 2-Oxoglutarate. Isocitrate + NADP+ <=> Oxalosuccinate + NADPH + H+ (R01899, EC 1.1.1.42). Catalysed by isocitrate dehydrogenase: A4R43_24785, A4R43_34595. Then: Oxalosuccinate <=> 2-Oxoglutarate + CO2 (R00268, EC 1.1.1.42). Catalysed by isocitrate dehydrogenase: A4R43_24785, A4R43_34595. Alternatively: Isocitrate + NADP+ <=> 2-Oxoglutarate + CO2 + NADPH + H+ (R00267, EC 1.1.1.42). Catalysed by isocitrate dehydrogenase: A4R43_24785, A4R43_34595.

Ornithine biosynthesis, glutamate => ornithine (module M00028, complete in this genome):
1. L-Glutamate => N-Acetyl-L-glutamate. Acetyl-CoA + L-Glutamate <=> CoA + N-Acetyl-L-glutamate (R00259, EC 2.3.1.1). Catalysed by amino-acid N-acetyltransferase: A4R43_41290; glutamate N-acetyltransferase / amino-acid N-acetyltransferase: A4R43_14325; N-acetylglutamate synthase: A4R43_35505.
2. N-Acetyl-L-glutamate => N-Acetyl-L-glutamate 5-phosphate. ATP + N-Acetyl-L-glutamate <=> ADP + N-Acetyl-L-glutamate 5-phosphate (R02649, EC 2.7.2.8). Catalysed by acetylglutamate kinase: A4R43_14320.
3. N-Acetyl-L-glutamate 5-phosphate => N-Acetyl-L-glutamate 5-semialdehyde. N-Acetyl-L-glutamate 5-semialdehyde + Orthophosphate + NADP+ <=> N-Acetyl-L-glutamate 5-phosphate + NADPH + H+ (R03443, EC 1.2.1.38). Catalysed by N-acetyl-gamma-glutamyl-phosphate reductase: A4R43_14330.
4. N-Acetyl-L-glutamate 5-semialdehyde => N-Acetylornithine. N-Acetylornithine + 2-Oxoglutarate <=> N-Acetyl-L-glutamate 5-semialdehyde + L-Glutamate (R02283, EC 2.6.1.11). Catalysed by acetylornithine/N-succinyldiaminopimelate aminotransferase: A4R43_14315.
5. N-Acetylornithine => L-Ornithine. N-Acetylornithine + H2O <=> Acetate + L-Ornithine (R00669, EC 3.5.1.16). Catalysed by acetylornithine deacetylase: A4R43_12730. Alternatively: N-Acetylornithine + L-Glutamate <=> L-Ornithine + N-Acetyl-L-glutamate (R02282, EC 2.3.1.35). Catalysed by glutamate N-acetyltransferase / amino-acid N-acetyltransferase: A4R43_14325.

Leucine biosynthesis, 2-oxoisovalerate => 2-oxoisocaproate (module M00432, complete in this genome):
1. 3-Methyl-2-oxobutanoic acid + Acetyl-CoA => alpha-Isopropylmalate. alpha-Isopropylmalate + CoA <=> Acetyl-CoA + 3-Methyl-2-oxobutanoic acid + H2O (R01213, EC 2.3.3.13). Catalysed by 2-isopropylmalate synthase: A4R43_19945, A4R43_27355.
2. alpha-Isopropylmalate => (2R,3S)-3-Isopropylmalate. alpha-Isopropylmalate <=> 2-Isopropylmaleate + H2O (R03968, EC 4.2.1.33). Catalysed by 3-isopropylmalate/(R)-2-methylmalate dehydratase large subunit: A4R43_19595; 3-isopropylmalate/(R)-2-methylmalate dehydratase small subunit: A4R43_19590. Then: (2R,3S)-3-Isopropylmalate <=> 2-Isopropylmaleate + H2O (R04001, EC 4.2.1.33). Catalysed by 3-isopropylmalate/(R)-2-methylmalate dehydratase large subunit: A4R43_19595; 3-isopropylmalate/(R)-2-methylmalate dehydratase small subunit: A4R43_19590.
3. (2R,3S)-3-Isopropylmalate => 4-Methyl-2-oxopentanoate. (2R,3S)-3-Isopropylmalate + NAD+ <=> (2S)-2-Isopropyl-3-oxosuccinate + NADH + H+ (R04426, EC 1.1.1.85). Catalysed by 3-isopropylmalate dehydrogenase: A4R43_01520, A4R43_02055, A4R43_02075, A4R43_19950. Then: 4-Methyl-2-oxopentanoate + CO2 <=> (2S)-2-Isopropyl-3-oxosuccinate (R01652). Non-enzymatic.

Ectoine biosynthesis, aspartate => ectoine (module M00033, complete in this genome):
1. L-Aspartate => 4-Phospho-L-aspartate. ATP + L-Aspartate <=> ADP + 4-Phospho-L-aspartate (R00480, EC 2.7.2.4). Catalysed by aspartate kinase: A4R43_27335.
2. 4-Phospho-L-aspartate => L-Aspartate 4-semialdehyde. L-Aspartate 4-semialdehyde + Orthophosphate + NADP+ <=> 4-Phospho-L-aspartate + NADPH + H+ (R02291, EC 1.2.1.11). Catalysed by aspartate-semialdehyde dehydrogenase: A4R43_27330.
3. L-Aspartate 4-semialdehyde => L-2,4-Diaminobutanoate. L-Glutamate + L-Aspartate 4-semialdehyde <=> 2-Oxoglutarate + L-2,4-Diaminobutanoate (R06977, EC 2.6.1.76). Catalysed by diaminobutyrate-2-oxoglutarate transaminase: A4R43_26280.
4. L-2,4-Diaminobutanoate => N(gamma)-Acetyldiaminobutyrate. L-2,4-Diaminobutanoate + Acetyl-CoA <=> N(gamma)-Acetyldiaminobutyrate + CoA (R06978, EC 2.3.1.178). Catalysed by L-2,4-diaminobutyric acid acetyltransferase: A4R43_26285.
5. N(gamma)-Acetyldiaminobutyrate => Ectoine. N(gamma)-Acetyldiaminobutyrate <=> H2O + Ectoine (R06979, EC 4.2.1.108). Catalysed by L-ectoine synthase: ectC (A4R43_26275).

Isoleucine biosynthesis, pyruvate => 2-oxobutanoate (module M00535, partly present):
1. Pyruvate => (R)-2-Methylmalate. Reaction R07399. No gene is listed for this step.
2. (R)-2-Methylmalate => 2-Methylmaleate. (R)-2-Methylmalate <=> 2-Methylmaleate + H2O (R03896, EC 4.2.1.35). Catalysed by 3-isopropylmalate/(R)-2-methylmalate dehydratase large subunit: A4R43_19595; 3-isopropylmalate/(R)-2-methylmalate dehydratase small subunit: A4R43_19590.
3. 2-Methylmaleate => D-erythro-3-Methylmalate. 2-Methylmaleate + H2O <=> D-erythro-3-Methylmalate (R03898, EC 4.2.1.35). Catalysed by 3-isopropylmalate/(R)-2-methylmalate dehydratase large subunit: A4R43_19595; 3-isopropylmalate/(R)-2-methylmalate dehydratase small subunit: A4R43_19590.
4. D-erythro-3-Methylmalate => 2-Oxobutanoate. 2-Oxobutanoate + CO2 + NADH + H+ <=> D-erythro-3-Methylmalate + NAD+ (R00994, EC 1.1.1.85). Catalysed by 3-isopropylmalate dehydrogenase: A4R43_01520, A4R43_02055, A4R43_02075, A4R43_19950.

Further reactions:
Links 2-Oxoglutarate + L-Phenylalanine and L-Glutamate + Phenylpyruvate. L-Phenylalanine + 2-Oxoglutarate <=> Phenylpyruvate + L-Glutamate (R00694, EC 2.6.1.1). Catalysed by aspartate aminotransferase: A4R43_08220, A4R43_33540.
Links 2-Oxoglutarate + L-Tyrosine and L-Glutamate + 3-(4-Hydroxyphenyl)pyruvate. L-Tyrosine + 2-Oxoglutarate <=> 3-(4-Hydroxyphenyl)pyruvate + L-Glutamate (R00734, EC 2.6.1.1). Catalysed by aspartate aminotransferase: A4R43_08220, A4R43_33540.
2-Oxoglutarate => Succinyl-CoA. 2 Reduced ferredoxin + Succinyl-CoA + CO2 + 2 H+ <=> 2 Oxidized ferredoxin + 2-Oxoglutarate + CoA (R01197, EC 1.2.7.11, 1.2.7.3). Catalysed by 2-oxoglutarate/2-oxoacid ferredoxin oxidoreductase subunit alpha: A4R43_33240; 2-oxoglutarate/2-oxoacid ferredoxin oxidoreductase subunit beta: A4R43_33235.
2-Oxoglutarate => Succinyl-CoA. 2-Oxoglutarate + CoA + NAD+ <=> Succinyl-CoA + CO2 + NADH + H+ (R08549, EC 1.2.1.105). Catalysed by dihydrolipoyl dehydrogenase: A4R43_17820, A4R43_18940; multifunctional 2-oxoglutarate metabolism enzyme: kgd (A4R43_23050).
2-Oxoadipate => Glutaryl-CoA. 2-Oxoadipate + CoA + NAD+ <=> Glutaryl-CoA + CO2 + NADH + H+ (R01933, EC 1.2.1.-). Catalysed by dihydrolipoyl dehydrogenase: A4R43_17820, A4R43_18940.
2-Oxoadipate <=> L-2-Aminoadipate. L-2-Aminoadipate + 2-Oxoglutarate <=> 2-Oxoadipate + L-Glutamate (R01939, EC 2.6.1.39). Catalysed by 2-aminoadipate transaminase: A4R43_30470.
Pyruvate => Acetyl-CoA. Pyruvate + CoA + NAD+ <=> Acetyl-CoA + CO2 + NADH + H+ (R00209, EC 1.2.1.104). Catalysed by pyruvate dehydrogenase E1 component: A4R43_18030; dihydrolipoyl dehydrogenase: A4R43_17820, A4R43_18940; pyruvate dehydrogenase E2 component (dihydrolipoyllysine-residue acetyltransferase): A4R43_17825, A4R43_41765.
Pyruvate => Acetyl-CoA. 2 Reduced ferredoxin + Acetyl-CoA + CO2 + 2 H+ <=> 2 Oxidized ferredoxin + Pyruvate + CoA (R01196, EC 1.2.7.11). Catalysed by 2-oxoglutarate/2-oxoacid ferredoxin oxidoreductase subunit alpha: A4R43_33240; 2-oxoglutarate/2-oxoacid ferredoxin oxidoreductase subunit beta: A4R43_33235.
3-Methyl-2-oxobutanoic acid => 2-Methylpropanoyl-CoA. 3-Methyl-2-oxobutanoic acid + CoA + NAD+ <=> 2-Methylpropanoyl-CoA + CO2 + NADH + H+ (R01210, EC 1.2.1.25). Catalysed by 2-oxoisovalerate dehydrogenase E1 component subunit alpha: A4R43_31150, A4R43_41635; 2-oxoisovalerate dehydrogenase E1 component subunit beta: A4R43_31145, A4R43_41640; dihydrolipoyl dehydrogenase: A4R43_17820, A4R43_18940; 2-oxoisovalerate dehydrogenase E2 component (dihydrolipoyl transacylase): A4R43_31140, A4R43_41645.
2-Oxobutanoate <=> (S)-2-Aminobutanoate. (S)-2-Aminobutanoate + 2-Oxoglutarate <=> 2-Oxobutanoate + L-Glutamate (R10991, EC 2.6.1.42). Catalysed by branched-chain amino acid aminotransferase: A4R43_02295, A4R43_17785.
(S)-3-Methyl-2-oxopentanoic acid => (S)-2-Methylbutanoyl-CoA. (S)-3-Methyl-2-oxopentanoic acid + CoA + NAD+ <=> (S)-2-Methylbutanoyl-CoA + CO2 + NADH + H+ (R03171, EC 1.2.1.25). Catalysed by 2-oxoisovalerate dehydrogenase E1 component subunit alpha: A4R43_31150, A4R43_41635; 2-oxoisovalerate dehydrogenase E1 component subunit beta: A4R43_31145, A4R43_41640; dihydrolipoyl dehydrogenase: A4R43_17820, A4R43_18940; 2-oxoisovalerate dehydrogenase E2 component (dihydrolipoyl transacylase): A4R43_31140, A4R43_41645.
Oxaloacetate <=> L-Aspartate. L-Aspartate + 2-Oxoglutarate <=> Oxaloacetate + L-Glutamate (R00355, EC 2.6.1.1). Catalysed by aspartate aminotransferase: A4R43_08220, A4R43_33540.
alpha-Isopropylmalate => (2R,3S)-3-Isopropylmalate. (2R,3S)-3-Isopropylmalate <=> alpha-Isopropylmalate (R10170, EC 4.2.1.33). Catalysed by 3-isopropylmalate/(R)-2-methylmalate dehydratase large subunit: A4R43_19595; 3-isopropylmalate/(R)-2-methylmalate dehydratase small subunit: A4R43_19590.
(2R,3S)-3-Isopropylmalate => 4-Methyl-2-oxopentanoate. (2R,3S)-3-Isopropylmalate + NAD+ <=> 4-Methyl-2-oxopentanoate + CO2 + NADH + H+ (R10052, EC 1.1.1.85). Catalysed by 3-isopropylmalate dehydrogenase: A4R43_01520, A4R43_02055, A4R43_02075, A4R43_19950.
4-Methyl-2-oxopentanoate <=> L-Leucine. L-Leucine + 2-Oxoglutarate <=> 4-Methyl-2-oxopentanoate + L-Glutamate (R01090, EC 2.6.1.42). Catalysed by branched-chain amino acid aminotransferase: A4R43_02295, A4R43_17785.
4-Methyl-2-oxopentanoate => 3-Methylbutanoyl-CoA. 4-Methyl-2-oxopentanoate + CoA + NAD+ <=> 3-Methylbutanoyl-CoA + CO2 + NADH + H+ (R01651, EC 1.2.1.25). Catalysed by 2-oxoisovalerate dehydrogenase E1 component subunit alpha: A4R43_31150, A4R43_41635; 2-oxoisovalerate dehydrogenase E1 component subunit beta: A4R43_31145, A4R43_41640; dihydrolipoyl dehydrogenase: A4R43_17820, A4R43_18940; 2-oxoisovalerate dehydrogenase E2 component (dihydrolipoyl transacylase): A4R43_31140, A4R43_41645.
L-Alanine <=> Pyruvate. L-Alanine + Glyoxylate <=> Pyruvate + Glycine (R00369, EC 2.6.1.44, 2.6.1.-). Catalysed by alanine-glyoxylate transaminase / serine-glyoxylate transaminase / serine-pyruvate transaminase: A4R43_03455, A4R43_10515; 2-aminoadipate transaminase: A4R43_30470.
2-(2'-Methylthio)ethylmalic acid <=> 3-(2'-Methylthio)ethylmalic acid (R08620, EC 4.2.1.170). Catalysed by 3-isopropylmalate/(R)-2-methylmalate dehydratase large subunit: A4R43_19595.
Links 2-Oxo-5-methylthiopentanoic acid and Homomethionine. 2-Oxo-5-methylthiopentanoic acid + L-Amino acid <=> Homomethionine + 2-Oxo acid (R08622, EC 2.6.1.-). Catalysed by branched-chain amino acid aminotransferase: A4R43_02295, A4R43_17785.
2-(3'-Methylthio)propylmalic acid <=> 3-(3'-Methylthio)propylmalic acid (R08624, EC 4.2.1.170). Catalysed by 3-isopropylmalate/(R)-2-methylmalate dehydratase large subunit: A4R43_19595.
Links 2-Oxo-6-methylthiohexanoic acid and Dihomomethionine. 2-Oxo-6-methylthiohexanoic acid + L-Amino acid <=> Dihomomethionine + 2-Oxo acid (R08626, EC 2.6.1.-). Catalysed by branched-chain amino acid aminotransferase: A4R43_02295, A4R43_17785.
2-(4'-Methylthio)butylmalic acid <=> 3-(4'-Methylthio)butylmalic acid (R08628, EC 4.2.1.170). Catalysed by 3-isopropylmalate/(R)-2-methylmalate dehydratase large subunit: A4R43_19595.
2-(5'-Methylthio)pentylmalic acid <=> 3-(5'-Methylthio)pentylmalic acid (R08634, EC 4.2.1.170). Catalysed by 3-isopropylmalate/(R)-2-methylmalate dehydratase large subunit: A4R43_19595.
2-(6'-Methylthio)hexylmalic acid <=> 3-(6'-Methylthio)hexylmalic acid (R08641, EC 4.2.1.170). Catalysed by 3-isopropylmalate/(R)-2-methylmalate dehydratase large subunit: A4R43_19595.
2-(7'-Methylthio)heptylmalic acid <=> 3-(7'-Methylthio)heptylmalic acid (R08645, EC 4.2.1.170). Catalysed by 3-isopropylmalate/(R)-2-methylmalate dehydratase large subunit: A4R43_19595.

Modules complete in this genome:
Valine/isoleucine biosynthesis, pyruvate => valine / 2-oxobutanoate => isoleucine (M00019)
Ornithine biosynthesis, glutamate => ornithine (M00028)
Ectoine biosynthesis, aspartate => ectoine (M00033)
Citrate cycle, first carbon oxidation, oxaloacetate => 2-oxoglutarate (M00010)
Citrate cycle, second carbon oxidation, 2-oxoglutarate => oxaloacetate (M00011)
Leucine biosynthesis, 2-oxoisovalerate => 2-oxoisocaproate (M00432)
Pyruvate oxidation, pyruvate => acetyl-CoA (M00307)
